2-oxoisovalerate decarboxylation to isobutanoyl-CoA in an organism or community that the file does not name
Subsystem of EL (cumbof/muODE), a genome-scale metabolic model of an organism or community that the file does not name. It holds 7 reactions and 1 gene.

reaction | equation | compartment | EC | gene rule | PMID
pyruvate:NAD+ 2-oxidoreductase (CoA-acetylating) | Pyruvate + NAD + CoA → CO2 + NADH + Acetyl-CoA | cytosol | 1.8.1.4 | - | -
glycine synthase | NAD + Glycine + Tetrahydrofolate → CO2 + NH3 + NADH + 5-10-Methylenetetrahydrofolate | cytosol | 1.8.1.4 | - | -
Dihydrolipoamide:NAD+ oxidoreductase | NAD + Dihydrolipoamide ⇌ H+ + NADH + Lipoamide | cytosol | 1.8.1.4 | CP001726_1_209 | -
2-oxoadipate dehydrogenase complex | H+ + NAD + CoA + 2-Oxoadipate → CO2 + NADH + Glutaryl-CoA | cytosol | 1.8.1.4 | CP001726_1_209 | -
dihydrolipoylprotein:NAD+ oxidoreductase | NAD + Dihydrolipolprotein ⇌ H+ + NADH + Lipoylprotein | cytosol | 1.8.1.4 | CP001726_1_209 | -
2-Oxoglutarate dehydrogenase complex | NAD + CoA + 2-Oxoglutarate → CO2 + NADH + Succinyl-CoA | cytosol | 1.8.1.4 | CP001726_1_209 | -
enzyme N6-(dihydrolipoyl)lysine:NAD+ oxidoreductase | NAD + Dihydrolipoamide-E ⇌ H+ + NADH + Enzyme N6-(lipoyl)lysine | cytosol | 1.8.1.4 | CP001726_1_209 | -